Starch and sucrose metabolism in Pseudomonas stutzeri SDM LAC
Subsystem of AGORA2 Pseudomonas stutzeri SDM LAC, a genome-scale metabolic model of Pseudomonas stutzeri SDM LAC, version 2.01. It holds 16 reactions and 14 genes.
Reactions are grouped by the subsystem they have in other AGORA2 strains.

reaction | equation | compartment | EC | gene rule | PMID
AMY1epp: Alpha-Amylase, Extracellular (Strch1 -> Strch2), periplasmatic | 8 Water + starch, structure 1 (1,6-{7[1,4-Glc], 4[1,4-Glc]}) => 8 D-glucose + starch, structure 2 (1,6-{2[1,4-Glc], [1,4-Glc]}) | periplasm | - | - | -
O16G2epp: Oligo-1, 6-Glucosidase (Strch2 ->Strch3), Extracellular, periplasmatic | Water + starch, structure 2 (1,6-{2[1,4-Glc], [1,4-Glc]}) => D-glucose + Maltose | periplasm | - | - | -
BGLAr: 1,4-beta-D-Glucan glucohydrolase, reversible | cellobiose + Water <=> 2 beta D-glucose | cytoplasm | 3.2.1.21 | PSTU_RS0107050 | -
GLCS1: glycogen synthase (ADPGlc) | ADP alpha-D-glucoside(2-) => ADP + Glycogen + proton | cytoplasm | 2.4.1.21 | PSTU_RS0100670 | -
GLCP: glycogen phosphorylase | Glycogen + hydrogenphosphate => D-Glucose 1-phosphate | cytoplasm | - | PSTU_RS0107955 | -
MALT6PH: maltose-6-phosphate hydrolase | Water + Maltose 6-phosphate => D-Glucose 6-phosphate + D-glucose | cytoplasm | 3.2.1.122 | - | -
TRE6PS: alpha,alpha-trehalose-phosphate synthase (UDP-forming) | D-Glucose 6-phosphate + UDPglucose => proton + alpha,alpha-Trehalose 6-phosphate + UDP | cytoplasm | 2.4.1.15 | PSTU_RS0114940 | -
TRE6PP: trehalose-phosphatase | Water + alpha,alpha-Trehalose 6-phosphate => hydrogenphosphate + Trehalose | cytoplasm | 3.1.3.12 | PSTU_RS0114945 or PSTU_RS0114490 | -
MTI: maltose trehalose isomerase | Trehalose <=> Maltose | cytoplasm | 5.4.99.16 | PSTU_RS0113025 or PSTU_RS0111790 or PSTU_RS20255 | -
AMALT1: Amylomaltase (maltotriose) | Maltose + maltotriose => D-glucose + Maltotetraose | cytoplasm | 2.4.1.25 | PSTU_RS0100680 | -
AMALT2: Amylomaltase (maltotetraose) | Maltose + Maltotetraose => D-glucose + maltopentaose | cytoplasm | 2.4.1.25 | PSTU_RS0100680 | -
AMALT3: Amylomaltase (maltopentaose) | Maltose + maltopentaose => D-glucose + Maltohexaose | cytoplasm | 2.4.1.25 | PSTU_RS0100680 | -
AMALT4: Amylomaltase (maltohexaose) | Maltose + Maltohexaose => D-glucose + maltoheptaose | cytoplasm | 2.4.1.25 | PSTU_RS0100680 | -
MALT: Alpha-Glucosidase | Water + Maltose => 2 D-glucose | cytoplasm | 3.2.1.20 | PSTU_RS0111795 or PSTU_RS0113220 | -
MALTATr: maltose O-acetyltransferase | Acetyl-CoA + Maltose <=> Acetyl-maltose + Coenzyme A | cytoplasm | 2.3.1.79 | PSTU_RS0113210 | -
TREH: Alpha, Alpha-Trehalase | Water + Trehalose => 2 D-glucose | cytoplasm | 3.2.1.28 | PSTU_RS0104520 | -